A KEGG organism pathway
Organism: Corynebacterium pseudotuberculosis FRC41 (Prokaryotes > Bacteria > Actinomycetota > Corynebacterium)
Derived from the reference map by orthology, which does not show that the pathway is active here.

[Genes]
- CPFRC_04230: undecaprenyl-phosphate alpha-N-acetylglucosaminyl 1-phosphate transferase [K02851; EC 2.7.8.33, 2.7.8.35]
- cysE (CPFRC_08585): serine O-acetyltransferase [K00640; EC 2.3.1.30]

The pathway described above: Exopolysaccharide biosynthesis - Corynebacterium pseudotuberculosis FRC41
KEGG pathway cpu00543
Class: Metabolism > Glycan biosynthesis and metabolism
